# Cardiolipin Biosynthesis CL(a-15:0/23:0/23:0/25:0) (SMP0288119)

Organism: Homo sapiens
Category: Metabolite Pathway / Metabolic

## Description
Cardiolipin (CL) is an important component of the inner mitochondrial membrane where it constitutes about 20% of the total lipid composition. It is essential for the optimal function of numerous enzymes that are involved in mitochondrial energy metabolism (Wikipedia). Cardiolipin biosynthesis occurs mainly in the mitochondria, but there also exists an alternative synthesis route for CDP-diacylglycerol that takes place in the endoplasmic reticulum. This second route may supplement this pathway. All membrane-localized enzymes are coloured dark green in the image. First, dihydroxyacetone phosphate (or glycerone phosphate) from glycolysis is used by the cytosolic enzyme glycerol-3-phosphate dehydrogenase [NAD(+)] to synthesize sn-glycerol 3-phosphate. Second, the mitochondrial outer membrane enzyme glycerol-3-phosphate acyltransferase esterifies an acyl-group to the sn-1 position of sn-glycerol 3-phosphate to form 1-acyl-sn-glycerol 3-phosphate (lysophosphatidic acid or LPA). Third, the enzyme 1-acyl-sn-glycerol-3-phosphate acyltransferase converts LPA into phosphatidic acid (PA or 1,2-diacyl-sn-glycerol 3-phosphate) by esterifying an acyl-group to the sn-2 position of the glycerol backbone. PA is then transferred to the inner mitochondrial membrane to continue cardiolipin synthesis. Fourth, magnesium-dependent phosphatidate cytidylyltransferase catalyzes the conversion of PA into CDP-diacylglycerol. Fifth, CDP-diacylglycerol--glycerol-3-phosphate 3-phosphatidyltransferase synthesizes phosphatidylglycerophosphate (PGP). Sixth, phosphatidylglycerophosphatase and protein-tyrosine phosphatase dephosphorylates PGP to form phosphatidylglycerol (PG). Last, cardiolipin synthase catalyzes the synthesis of cardiolipin by transferring a phosphatidyl group from a second CDP-diacylglycerol to PG. It requires a divalent metal cation cofactor.

## References
PMID 16678169, PMID 21173190, PMID 22409430, PMID 16460752, PMID 24549054, PMID 7772607, PMID 14702039, PMID 17974005